A KEGG organism pathway
Organism: Streptomyces sp. CNQ-509 (Prokaryotes > Bacteria > Actinomycetota > Streptomyces)
The steps and any description are KEGG's general ones. This genome's genes are matched to them by orthology.

Reactions
Malonyl-CoA => 3,5,7,9,11,13,15-Heptaoxo-hexadecanoyl-[acp]. 8 Malonyl-CoA + Acyl-carrier protein <=> 3,5,7,9,11,13,15-Heptaoxo-hexadecanoyl-[acp] + 8 CO2 + 8 CoA (R09258, EC 2.3.1.-). Catalysed by minimal PKS ketosynthase (KS/KS alpha): AA958_14835, AA958_30255; minimal PKS chain-length factor (CLF/KS beta): AA958_14840, AA958_30260; minimal PKS acyl carrier protein: AA958_14845, AA958_30265.
3,5,7,9,11,13,15-Heptaoxo-hexadecanoyl-[acp] <=> 7,9,12-Octaketide intermediate 1 (R09259). Catalysed by minimal PKS ketosynthase (KS/KS alpha): AA958_14835, AA958_30255; minimal PKS chain-length factor (CLF/KS beta): AA958_14840, AA958_30260; minimal PKS acyl carrier protein: AA958_14845, AA958_30265.
7,9,12-Octaketide intermediate 1 => 7,9,12-Octaketide intermediate 2. 7,9,12-Octaketide intermediate 1 + NADPH + H+ <=> 7,9,12-Octaketide intermediate 2 + NADP+ (R09262, EC 1.1.1.-). Catalysed by ketoreductase: AA958_30270.
7,9,12-Octaketide intermediate 2 => 7,9,12-Octaketide intermediate 3. 7,9,12-Octaketide intermediate 2 <=> 7,9,12-Octaketide intermediate 3 + 2 H2O (R09265, EC 4.2.1.-). Catalysed by aromatase: AA958_08855, AA958_30275.
Malonamoyl-[acyl-carrier protein] + Malonyl-CoA => 18-Carbamoyl-3,5,7,9,11,13,15,17-octaoxooctadecanoyl-[acp]. Malonamoyl-[acyl-carrier protein] + 8 Malonyl-CoA <=> 18-Carbamoyl-3,5,7,9,11,13,15,17-octaoxooctadecanoyl-[acp] + 8 CO2 + 8 CoA (R11516, EC 2.3.1.260). Catalysed by minimal PKS ketosynthase (KS/KS alpha): AA958_14835, AA958_30255; minimal PKS chain-length factor (CLF/KS beta): AA958_14840, AA958_30260; minimal PKS acyl carrier protein: AA958_14845, AA958_30265.
18-Carbamoyl-3,5,7,9,11,13,15,17-octaoxooctadecanoyl-[acp] => C-9 Reduced nonaketamide. 18-Carbamoyl-3,5,7,9,11,13,15,17-octaoxooctadecanoyl-[acp] + NADPH + H+ <=> C-9 Reduced nonaketamide + NADP+ (R06642, EC 1.1.1.-). Catalysed by ketoreductase: AA958_30270.
Malonyl-CoA => 3,5,7,9,11,13,15,17,19-Nonaoxo-eicosanoyl-[acp]. 10 Malonyl-CoA + Acyl-carrier protein <=> 3,5,7,9,11,13,15,17,19-Nonaoxo-eicosanoyl-[acp] + 10 CO2 + 10 CoA (R06643, EC 2.3.1.235, 2.3.1.-). Catalysed by minimal PKS ketosynthase (KS/KS alpha): AA958_14835, AA958_30255; minimal PKS chain-length factor (CLF/KS beta): AA958_14840, AA958_30260; minimal PKS acyl carrier protein: AA958_14845, AA958_30265.
7,9,12-Decaketide intermediate 1 => 7,9,12-Decaketide intermediate 2. 7,9,12-Decaketide intermediate 1 + NADPH + H+ <=> 7,9,12-Decaketide intermediate 2 + NADP+ (R09263, EC 1.1.1.-). Catalysed by ketoreductase: AA958_30270.
Acetyl-CoA + Malonyl-CoA => 3,5,7,9,11,13,15-Heptaoxo-hexadecanoyl-[acp]. Acetyl-CoA + 7 Malonyl-CoA + Acyl-carrier protein <=> 3,5,7,9,11,13,15-Heptaoxo-hexadecanoyl-[acp] + 7 CO2 + 7 CoA (R06635, EC 2.3.1.-). Catalysed by minimal PKS ketosynthase (KS/KS alpha): AA958_14835, AA958_30255; minimal PKS chain-length factor (CLF/KS beta): AA958_14840, AA958_30260; minimal PKS acyl carrier protein: AA958_14845, AA958_30265.
Butanoyl-CoA + Malonyl-CoA => 3,5,7,9,11,13,15-Heptaoxo-octadecanoyl-[acp]. Butanoyl-CoA + 7 Malonyl-CoA + Acyl-carrier protein <=> 3,5,7,9,11,13,15-Heptaoxo-octadecanoyl-[acp] + 7 CO2 + 7 CoA (R06637, EC 2.3.1.-). Catalysed by minimal PKS ketosynthase (KS/KS alpha): AA958_14835, AA958_30255; minimal PKS chain-length factor (CLF/KS beta): AA958_14840, AA958_30260; minimal PKS acyl carrier protein: AA958_14845, AA958_30265.
Malonyl-CoA + Propanoyl-CoA => 3,5,7,9,11,13,15,17,19-Nonaoxo-henicosanoyl-[acp]. Propanoyl-CoA + 9 Malonyl-CoA + Acyl-carrier protein <=> 3,5,7,9,11,13,15,17,19-Nonaoxo-henicosanoyl-[acp] + 9 CO2 + 9 CoA (R06644, EC 2.3.1.-). Catalysed by minimal PKS ketosynthase (KS/KS alpha): AA958_14835, AA958_30255; minimal PKS chain-length factor (CLF/KS beta): AA958_14840, AA958_30260; minimal PKS acyl carrier protein: AA958_14845, AA958_30265.
Links 7,9,12-Decaketide intermediate 4 and 7,9,12-Decaketide intermediate 5. 7,9,12-Decaketide intermediate 4 + NADPH + H+ <=> 7,9,12-Decaketide intermediate 5 + NADP+ (R09264, EC 1.1.1.-). Catalysed by ketoreductase: AA958_30270.
Butanoyl-CoA + Malonyl-CoA => 3,5,7,9,11,13,15,17,19-Nonaoxo-docosanoyl-[acp]. Butanoyl-CoA + 9 Malonyl-CoA + Acyl-carrier protein <=> 3,5,7,9,11,13,15,17,19-Nonaoxo-docosanoyl-[acp] + 9 CO2 + 9 CoA (R06645, EC 2.3.1.-). Catalysed by minimal PKS ketosynthase (KS/KS alpha): AA958_14835, AA958_30255; minimal PKS chain-length factor (CLF/KS beta): AA958_14840, AA958_30260; minimal PKS acyl carrier protein: AA958_14845, AA958_30265.

Compounds on the reference map, across all species
Acetyl-CoA; Malonyl-CoA; Propanoyl-CoA; Butanoyl-CoA; 3,5,7,9,11,13,15-Heptaoxo-hexadecanoyl-[acp]; 3,5,7,9,11,13,15-Heptaoxo-octadecanoyl-[acp]; 3,5,7,9,11,13,15,17,19-Nonaoxo-eicosanoyl-[acp]; 3,5,7,9,11,13,15,17,19-Nonaoxo-henicosanoyl-[acp]; 3,5,7,9,11,13,15,17,19-Nonaoxo-docosanoyl-[acp]; 18-Carbamoyl-3,5,7,9,11,13,15,17-octaoxooctadecanoyl-[acp]; C-9 Reduced nonaketamide; Nonaketamide monocyclic intermediate; 7,9,12-Octaketide intermediate 1; 7,9,12-Octaketide intermediate 2; 7,9,12-Octaketide intermediate 3; 7,9,12-Decaketide intermediate 1; 7,9,12-Decaketide intermediate 2; 7,9,12-Decaketide intermediate 3; 7,9,12-Decaketide intermediate 4; 7,9,12-Decaketide intermediate 5; 7,9,12-Decaketide intermediate 6; 7,12-Decaketide intermediate 1; 9,14-Decaketide intermediate 1; Malonamoyl-[acyl-carrier protein]

The pathway described above: Biosynthesis of type II polyketide backbone - Streptomyces sp. CNQ-509
KEGG pathway strc01056
Class: Metabolism > Metabolism of terpenoids and polyketides

Modules complete in this genome
Type II polyketide backbone biosynthesis, acyl-CoA + malonyl-CoA => polyketide (M00778)

Related pathways
Tetracycline biosynthesis; Valine, leucine and isoleucine degradation; Pyruvate metabolism; Butanoate metabolism; Biosynthesis of type II polyketide products
